ecYeastGEM_HiT (SysBioChalmers/workshops): Arginine and proline metabolism
Organism: Saccharomyces cerevisiae S288C
41 reactions and 18 genes.

1. adenosylmethionine decarboxylase (No1) (r_0145No1)
   H+ + S-adenosyl-L-methionine + 0.0001634 prot_P21182 -> CO2 + S-adenosylmethioninamine  (cytoplasm)
   Genes: SPE2

2. spermidine synthase (No1) (r_1001No1)
   putrescine + S-adenosylmethioninamine + 0.0001462 prot_Q12074 -> 5'-S-methyl-5'-thioadenosine + H+ + spermidine  (cytoplasm)
   Genes: SPE3

3. spermine synthase (No1) (r_1002No1)
   S-adenosylmethioninamine + spermidine + 8.6806e-06 prot_Q12455 -> 5'-S-methyl-5'-thioadenosine + H+ + spermine  (cytoplasm)
   Genes: SPE4

4. poylamine oxidase (No1) (r_0937No1)
   H2O + oxygen + spermine + 7.1225e-06 prot_P50264 -> 3-aminopropanal + hydrogen peroxide + spermidine  (cytoplasm)
   Genes: FMS1

5. aldehyde dehydrogenase (acetylaldehyde, NAD) (No1) (r_0174No1)
   acetaldehyde [mitochondrion] + H2O [mitochondrion] + NAD [mitochondrion] + 7.7375e-06 prot_P46367 [cytoplasm] -> acetate [mitochondrion] + 2 H+ [mitochondrion] + NADH [mitochondrion]
   Genes: ALD4

6. aldehyde dehydrogenase (acetylaldehyde, NADP) (arm) (arm_r_0175)
   acetaldehyde + H2O + NADP(+) -> pmet_r_0175  (mitochondrion)
   Genes: ALD5 or ALD4

7. aldehyde dehydrogenase (acetylaldehyde, NADP) (No1) (r_0175No1)
   pmet_r_0175 [mitochondrion] + 7.7375e-06 prot_P40047 [cytoplasm] -> acetate [mitochondrion] + 2 H+ [mitochondrion] + NADPH [mitochondrion]
   Genes: ALD5

8. aldehyde dehydrogenase (acetylaldehyde, NADP) (No2) (r_0175No2)
   7.7375e-06 prot_P46367 [cytoplasm] + pmet_r_0175 [mitochondrion] -> acetate [mitochondrion] + 2 H+ [mitochondrion] + NADPH [mitochondrion]
   Genes: ALD4

9. aldehyde dehydrogenase (indole-3-acetaldehyde, NAD) (No1) (r_0176No1)
   H2O [mitochondrion] + indol-3-ylacetaldehyde [mitochondrion] + NAD [mitochondrion] + 3.9085e-06 prot_P46367 [cytoplasm] -> 2 H+ [mitochondrion] + indole-3-acetate [mitochondrion] + NADH [mitochondrion]
   Genes: ALD4

10. aldehyde dehydrogenase (indole-3-acetaldehyde, NADP) (arm) (arm_r_0178)
   H2O + indol-3-ylacetaldehyde + NADP(+) -> pmet_r_0178  (mitochondrion)
   Genes: ALD5 or ALD4

11. aldehyde dehydrogenase (indole-3-acetaldehyde, NADP) (No1) (r_0178No1)
   3.9085e-06 prot_P40047 [cytoplasm] + pmet_r_0178 [mitochondrion] -> 2 H+ [mitochondrion] + indole-3-acetate [mitochondrion] + NADPH [mitochondrion]
   Genes: ALD5

12. aldehyde dehydrogenase (indole-3-acetaldehyde, NADP) (No2) (r_0178No2)
   3.9085e-06 prot_P46367 [cytoplasm] + pmet_r_0178 [mitochondrion] -> 2 H+ [mitochondrion] + indole-3-acetate [mitochondrion] + NADPH [mitochondrion]
   Genes: ALD4

13. Aminobutyraldehyde dehydrogenase (No1) (r_0201No1)
   4-aminobutanal [mitochondrion] + H2O [mitochondrion] + NAD [mitochondrion] + 3.9085e-06 prot_P46367 [cytoplasm] -> gamma-aminobutyrate [mitochondrion] + 2 H+ [mitochondrion] + NADH [mitochondrion]
   Genes: ALD4

14. arginase (No1) (r_0206No1)
   H2O + L-arginine + 0.0010288 prot_P00812 -> ornithine + urea  (cytoplasm)
   Genes: CAR1

15. ornithine decarboxylase (No1) (r_0817No1)
   H+ + ornithine + 6.6138e-05 prot_P08432 -> CO2 + putrescine  (cytoplasm)
   Genes: SPE1

16. ornithine transaminase (No1) (r_0819No1)
   2-oxoglutarate + ornithine + 2.8534e-06 prot_P07991 -> L-glutamate + L-glutamic 5-semialdehyde  (cytoplasm)
   Genes: CAR2

17. glutamate 5-kinase (No1) (r_0468No1)
   ATP + L-glutamate + 2.4123e-05 prot_P32264 -> ADP + L-gamma-glutamyl phosphate  (cytoplasm)
   Genes: PRO1

18. glutamate-5-semialdehyde dehydrogenase (No1) (r_0473No1)
   H+ + L-gamma-glutamyl phosphate + NADPH + 3.1271e-06 prot_P54885 -> L-glutamic 5-semialdehyde + NADP(+) + phosphate  (cytoplasm)
   Genes: PRO2

19. aldehyde dehydrogenase (acetaldehyde, NADP) (No1) (r_0173No1)
   acetaldehyde + H2O + NADP(+) + 1.2626e-05 prot_P54115 -> acetate + 2 H+ + NADPH  (cytoplasm)
   Genes: ALD6

20. aldehyde dehydrogenase (indole-3-acetaldehyde, NADP) (No1) (r_0177No1)
   H2O + indol-3-ylacetaldehyde + NADP(+) + 1.2626e-05 prot_P54115 -> 2 H+ + indole-3-acetate + NADPH  (cytoplasm)
   Genes: ALD6

21. aspartate transaminase (reversible) (No1) (r_0216_REVNo1)
   L-glutamate + oxaloacetate + 4.8393e-07 prot_P23542 -> 2-oxoglutarate + L-aspartate  (cytoplasm)
   Genes: AAT2

22. aspartate transaminase (No1) (r_0216No1)
   2-oxoglutarate + L-aspartate + 8.6266e-07 prot_P23542 -> L-glutamate + oxaloacetate  (cytoplasm)
   Genes: AAT2

23. L-erythro-4-hydroxyglutamate:2-oxoglutarate aminotransferase (No1) (r_0681No1)
   2-oxoglutarate + erythro-4-hydroxy-L-glutamic acid + 8.6266e-07 prot_P23542 -> 4-hydroxy-2-oxoglutarate + L-glutamate  (cytoplasm)
   Genes: AAT2

24. cytosine deaminase (No1) (r_0318No1)
   cytosine + H+ + H2O + 1.634e-06 prot_Q12178 -> ammonium + uracil  (cytoplasm)
   Genes: FCY1

25. L-hydroxyproline reductase (NADP) (No1) (r_0687No1)
   1-pyrroline-3-hydroxy-5-carboxylic acid + 2 H+ + NADPH + 4.0026e-07 prot_P32263 -> L-proline + NADP(+)  (cytoplasm)
   Genes: PRO3

26. poylamine oxidase (No1) (r_0936No1)
   H2O + N(1)-acetylspermine + oxygen + 7.1225e-06 prot_P50264 -> 3-aminopropanal + hydrogen peroxide + N(1)-acetylspermidine  (cytoplasm)
   Genes: FMS1

27. polyamine oxidase (No1) (r_0929No1)
   H2O + N(1)-acetylspermidine + oxygen + 7.1225e-06 prot_P50264 -> 3-aminopropanal + hydrogen peroxide + N-acetylputrescine  (cytoplasm)
   Genes: FMS1

28. proline oxidase (NAD) (No1) (r_0940No1)
   FAD [mitochondrion] + L-proline [mitochondrion] + 8.2919e-06 prot_P09368 [cytoplasm] -> 1-pyrroline-5-carboxylate [mitochondrion] + FADH2 [mitochondrion]
   Genes: PUT1

29. 1-pyrroline-5-carboxylate dehydrogenase (No1) (r_0012No1)
   1-pyrroline-5-carboxylate [mitochondrion] + 2 H2O [mitochondrion] + NAD [mitochondrion] + 0.00018519 prot_P07275 [cytoplasm] -> H+ [mitochondrion] + L-glutamate [mitochondrion] + NADH [mitochondrion]
   Genes: PUT2

30. aspartate transaminase (No1) (r_0217No1)
   L-glutamate [mitochondrion] + oxaloacetate [mitochondrion] + 4.8393e-07 prot_Q01802 [cytoplasm] -> 2-oxoglutarate [mitochondrion] + L-aspartate [mitochondrion]
   Genes: AAT1

31. L-erythro-4-hydroxyglutamate:2-oxoglutarate aminotransferase (No1) (r_0682No1)
   2-oxoglutarate [mitochondrion] + erythro-4-hydroxy-L-glutamic acid [mitochondrion] + 8.6266e-07 prot_Q01802 [cytoplasm] -> 4-hydroxy-2-oxoglutarate [mitochondrion] + L-glutamate [mitochondrion]
   Genes: AAT1

32. 1-pyrroline-5-carboxylate dehydrogenase (reversible) (No1) (r_0012_REVNo1)
   H+ [mitochondrion] + L-glutamate [mitochondrion] + NADH [mitochondrion] + 0.00018519 prot_P07275 [cytoplasm] -> 1-pyrroline-5-carboxylate [mitochondrion] + 2 H2O [mitochondrion] + NAD [mitochondrion]
   Genes: PUT2

33. pyrroline-5-carboxylate reductase (No1) (r_0957No1)
   1-pyrroline-5-carboxylate + 2 H+ + NADPH + 4.0026e-07 prot_P32263 -> L-proline + NADP(+)  (cytoplasm)
   Genes: PRO3

34. aspartate transaminase (No1) (r_0218No1)
   2-oxoglutarate [peroxisome] + L-aspartate [peroxisome] + 8.6266e-07 prot_P23542 [cytoplasm] -> L-glutamate [peroxisome] + oxaloacetate [peroxisome]
   Genes: AAT2

35. tyrosine transaminase (No1) (r_1065No1)
   3-(4-hydroxyphenyl)pyruvate [peroxisome] + L-glutamate [peroxisome] + 4.1459e-07 prot_P23542 [cytoplasm] -> 2-oxoglutarate [peroxisome] + L-tyrosine [peroxisome]
   Genes: AAT2

36. L-erythro-4-hydroxyglutamate:2-oxoglutarate aminotransferase (No1) (r_0683No1)
   2-oxoglutarate [peroxisome] + erythro-4-hydroxy-L-glutamic acid [peroxisome] + 8.6266e-07 prot_P23542 [cytoplasm] -> 4-hydroxy-2-oxoglutarate [peroxisome] + L-glutamate [peroxisome]
   Genes: AAT2

37. aspartate transaminase (reversible) (No1) (r_0218_REVNo1)
   L-glutamate [peroxisome] + oxaloacetate [peroxisome] + 4.8393e-07 prot_P23542 [cytoplasm] -> 2-oxoglutarate [peroxisome] + L-aspartate [peroxisome]
   Genes: AAT2

38. L-1-pyrroline-3-hydroxy-5-carboxylate dehydrogenase (No1) (r_0672No1)
   1-pyrroline-3-hydroxy-5-carboxylic acid [mitochondrion] + 2 H2O [mitochondrion] + NAD [mitochondrion] + 0.00018519 prot_P07275 [cytoplasm] -> erythro-4-hydroxy-L-glutamic acid [mitochondrion] + H+ [mitochondrion] + NADH [mitochondrion]
   Genes: PUT2

39. L-1-pyrroline-3-hydroxy-5-carboxylate dehydrogenase (reversible) (No1) (r_0672_REVNo1)
   erythro-4-hydroxy-L-glutamic acid [mitochondrion] + H+ [mitochondrion] + NADH [mitochondrion] + 0.00018519 prot_P07275 [cytoplasm] -> 1-pyrroline-3-hydroxy-5-carboxylic acid [mitochondrion] + 2 H2O [mitochondrion] + NAD [mitochondrion]
   Genes: PUT2

40. L-4-hydroxyglutamate semialdehyde dehydrogenase (reversible) (No1) (r_0673_REVNo1)
   erythro-4-hydroxy-L-glutamic acid [mitochondrion] + 2 H+ [mitochondrion] + NADH [mitochondrion] + 0.00018519 prot_P07275 [cytoplasm] -> H2O [mitochondrion] + L-4-hydroxyglutamic semialdehyde [mitochondrion] + NAD [mitochondrion]
   Genes: PUT2

41. L-4-hydroxyglutamate semialdehyde dehydrogenase (No1) (r_0673No1)
   H2O [mitochondrion] + L-4-hydroxyglutamic semialdehyde [mitochondrion] + NAD [mitochondrion] + 0.00018519 prot_P07275 [cytoplasm] -> erythro-4-hydroxy-L-glutamic acid [mitochondrion] + 2 H+ [mitochondrion] + NADH [mitochondrion]
   Genes: PUT2

Genes: PUT2, SPE2, ALD6, ALD4, ALD5, CAR1, AAT2, AAT1, FCY1, PRO1, PRO2, PRO3, SPE1, CAR2, FMS1, PUT1, SPE3, SPE4